Respiration in Lactobacillus paracasei M36
Subsystem of AGORA2 Lactobacillus paracasei M36, a genome-scale metabolic model of Lactobacillus paracasei M36, version 2.01. It holds 11 reactions and 24 genes.
Reactions are grouped by the subsystem they have in other AGORA2 strains.

reaction | equation | compartment | EC | gene rule | PMID
ATPS4: ATP synthase (four protons for one ATP) | ADP [cytoplasm] + 4 proton [extracellular] + hydrogenphosphate [cytoplasm] → ATP [cytoplasm] + Water [cytoplasm] + 3 proton [cytoplasm] | several | 3.6.3.14 | LCAM36_RS07915 and (LCAM36_RS07905 or WP_003564973.1) and unknown genes and (LCAM36_RS12500 or LCAM36_RS07925 or WP_003586743.1) and unknown gene and LCAM36_RS07910 and unknown gene | -
CYTBD: cytochrome oxidase bd (ubiquinol-8: 2 protons) | 2 proton [cytoplasm] + 0.5 O2 [cytoplasm] + Ubiquinol-8 [cytoplasm] → Water [cytoplasm] + 2 proton [extracellular] + Ubiquinone-8 [cytoplasm] | several | 1.10.3.14 | 1051657.3.2455_19.peg or 1051657.3.2456_17.peg or 1051657.3.27_17.peg or 1051657.3.28_19.peg | -
FE2DH: Fe2 NAD oxidoreductase | 2 Fe2+ + proton + Nicotinamide adenine dinucleotide ⇌ 2 Fe3+ + Nicotinamide adenine dinucleotide - reduced | cytoplasm | - | LCAM36_RS13985 or LCAM36_RS11195 or LCAM36_RS11170 | -
FLVRx: flavin reductase (NAD) | proton + Nicotinamide adenine dinucleotide - reduced + Riboflavin → Nicotinamide adenine dinucleotide + Reduced riboflavin | cytoplasm | 1.5.1.36, 1.5.1.41 | LCAM36_RS05630 | -
FRDOr: ferredoxin oxidoreductase | Reduced ferredoxin + Nicotinamide adenine dinucleotide phosphate ⇌ Oxidized ferredoxin + proton + Nicotinamide adenine dinucleotide phosphate - reduced | cytoplasm | 1.18.1.2 | WP_003566813.1 | -
HYD1: hydrogenase (ubiquinone-8: 2 protons) | Hydrogen [cytoplasm] + 2 proton [cytoplasm] + Ubiquinone-8 [cytoplasm] → 2 proton [extracellular] + Ubiquinol-8 [cytoplasm] | several | 1.12.99.6 | unknown genes and (LCAM36_RS03285 or WP_003586368.1 or WP_003576111.1 or LCAM36_RS14230) and unknown genes | -
NADH5: NADH dehydrogenase (ubiquinone-8 ) | proton + Nicotinamide adenine dinucleotide - reduced + Ubiquinone-8 → Nicotinamide adenine dinucleotide + Ubiquinol-8 | cytoplasm | 1.6.5.3 | WP_003569228.1 or WP_003588665.1 | -
NADH9: NADH dehydrogenase (demethylmenaquinone-8 & 0 protons) | 2-Demethylmenaquinone 8 + proton + Nicotinamide adenine dinucleotide - reduced → 2-Demethylmenaquinol 8 + Nicotinamide adenine dinucleotide | cytoplasm | 1.6.5.3 | WP_003569228.1 or WP_003588665.1 | -
SNG3PQOR: sn-glycerol 3-phosphate:quinone oxidoreductase | Glycerol 3-phosphate + Chinone ⇌ Dihydroxyacetone phosphate + Hydroquinone | cytoplasm | - | WP_003564226.1 or WP_003569144.1 | -
CYTBD2: cytochrome oxidase bd (menaquinol-8: 2 protons) | 2 proton [cytoplasm] + Menaquinol 8 [cytoplasm] + 0.5 O2 [cytoplasm] → Water [cytoplasm] + 2 proton [extracellular] + Menaquinone 8 [cytoplasm] | several | 1.10.3.12 | 1051657.3.2455_19.peg or 1051657.3.2456_17.peg or 1051657.3.27_17.peg or 1051657.3.28_19.peg | -
NADH10: NADH dehydrogenase (menaquinone-8 & 0 protons) | proton + Menaquinone 8 + Nicotinamide adenine dinucleotide - reduced → Menaquinol 8 + Nicotinamide adenine dinucleotide | cytoplasm | 1.6.5.3 | WP_003569228.1 or WP_003588665.1 | -

Genes: LCAM36_RS07915, LCAM36_RS07905, WP_003564973.1, LCAM36_RS12500, LCAM36_RS07925, WP_003586743.1, LCAM36_RS07910, 1051657.3.2455_19.peg, 1051657.3.2456_17.peg, 1051657.3.27_17.peg, 1051657.3.28_19.peg, LCAM36_RS13985, LCAM36_RS11195, LCAM36_RS11170, LCAM36_RS05630, WP_003566813.1, LCAM36_RS03285, WP_003586368.1, WP_003576111.1, LCAM36_RS14230, WP_003569228.1, WP_003588665.1, WP_003564226.1, WP_003569144.1